Lactobacillus plantarum strain TIFN101 (Tjmoutinho/Lactobacillus): Phenylalanine metabolism
Organism: Lactiplantibacillus plantarum
3 reactions and 4 genes.
The model file names no subsystems; reactions are grouped by the subsystem or pathway that their identifiers have in BiGG, VMH, KEGG or MetaCyc, so a group may be only a fragment of its pathway.

1. 2-phenylacetamide amidohydrolase, EC 3.5.1.4
   H2O + H+ + 2-Phenylacetamide ⇌ NH3 + PACT  (cytosol)
   Genes: 1590_._147_._peg_._1570

2. acetaldehyde:NAD+ oxidoreductase (CoA-acetylating), EC 1.2.1.10
   NAD + CoA + Acetaldehyde ⇌ NADH + Acetyl-CoA + H+  (cytosol)
   Genes: 1590_._147_._peg_._2014 or 1590_._147_._peg_._2706

3. L-Phenylalanine:2-oxoglutarate aminotransferase, EC 2.6.1.1, 2.6.1.5, 2.6.1.57
   2-Oxoglutarate + L-Phenylalanine ⇌ L-Glutamate + Phenylpyruvate  (cytosol)
   Genes: 1590_._147_._peg_._1990